AGORA2 Enterococcus faecalis CH116: Lysine metabolism
Organism: Enterococcus faecalis CH116
7 reactions and 6 genes.

1. 4-hydroxy-tetrahydrodipicolinate synthase
   L-Aspartate 4-semialdehyde + Pyruvate <=> 4-hydroxy-tetrahydrodipicolinate + Water + proton  (cytosol)
   Genes: 1158660.3.1194.peg

2. 4-hydroxy-tetrahydrodipicolinate reductase
   4-hydroxy-tetrahydrodipicolinate + proton + Nicotinamide adenine dinucleotide - reduced <=> Water + Nicotinamide adenine dinucleotide + 2,3,4,5-Tetrahydrodipicolinate  (cytosol)
   Genes: 1158660.3.1484.peg

3. L,L-diaminopimelate aminotransferase (irreversible)
   L-glutamate + Water + proton + 2,3,4,5-Tetrahydrodipicolinate => LL-2,6-Diaminoheptanedioate + 2-Oxoglutarate  (cytosol)
   Genes: 1158660.3.1144.peg

4. diaminopimelate epimerase, EC 5.1.1.7
   LL-2,6-Diaminoheptanedioate <=> meso-2,6-Diaminoheptanedioate  (cytosol)
   Genes: UMC_RS06240
   MetaNetX MNXR1432

5. Acetyl-L,L-diaminopimelate aminotransferase, EC 2.6.1.-
   2-Oxoglutarate + N6-Acetyl-LL-2,6-diaminoheptanedioate <=> N Acetyl L 2 amino 6 oxopimelate + L-glutamate  (cytosol)
   Genes: 1158660.3.1145.peg
   MetaNetX MNXR36038

6. N-acetyl-L,L-diaminopimelate deacetylase irreversible
   Water + N6-Acetyl-LL-2,6-diaminoheptanedioate => LL-2,6-Diaminoheptanedioate + Acetate  (cytosol)
   Genes: 1158660.3.471_17.peg

7. lysine decarboxylase, EC 4.1.1.18
   proton + L-lysine => 1,5-Diaminopentane + Carbon dioxide  (cytosol)
   MetaNetX MNXR3346

Genes: 1158660.3.1144.peg, 1158660.3.1484.peg, 1158660.3.1194.peg, 1158660.3.1145.peg, 1158660.3.471_17.peg, UMC_RS06240